Astrocyte with PAP GSMM (SchroederLabWSU/ecMMU1868-TPS): Beta-Alanine metabolism
Organism: Mus musculus
22 reactions and 15 genes.

- L-Aspartate + H+ + 10.1248 prot_D3Z1L8 => Beta-Alanine + CO2 in the cytoplasm. Aspartate 1-decarboxylase (EC 4.1.1.11, 4.1.1.15), encoded by Gad1.
- Beta-Alanine + ATP + L-Histidine + 1.96969 prot_A0A494BBH6 => AMP + Carnosine + H+ + Diphosphate in the cytoplasm. L-Histidine:beta-alanine ligase (AMP-forming) Alanine and aspartate metabolism / Histidine metabolism / beta-Alanine metabolism EC:6.3.2.11, encoded by Carns1.
- Carnosine + H2O + 41.1805 prot_Q3TMU4 => Beta-Alanine + L-Histidine in the cytoplasm. Nalpha-(beta-alanyl)-L-histidine hydrolase IR, encoded by Cndp1.
- Carnosine + H2O + 0.000113497 prot_A0A494B9S3 => Beta-Alanine + L-Histidine in the cytoplasm. Nalpha-(beta-alanyl)-L-histidine hydrolase IR, encoded by Cndp2.
- H2O + Oxygen + 0.915963 prot_standard + Spermine => Beta-Aminopropion Aldehyde + Hydrogen Peroxide + Spermidine in the cytoplasm. Spermine oxidase, no gene assigned.
- Beta-Aminopropion Aldehyde + H2O + NAD+ + 3.27697 prot_Q62148 => Beta-Alanine + 2 H+ + NADH in the cytoplasm. Beta-Aminopropion aldehyde NAD+ oxidoreductase, encoded by Aldh1a2.
- Beta-Aminopropion Aldehyde + H2O + NAD+ + 0.0135648 prot_E9Q1G1 => Beta-Alanine + 2 H+ + NADH in the cytoplasm. Beta-Aminopropion aldehyde NAD+ oxidoreductase, encoded by Aldh7a1.
- Beta-Aminopropion Aldehyde + H2O + NAD+ + 3.15208 prot_P24549 => Beta-Alanine + 2 H+ + NADH in the cytoplasm. Beta-Aminopropion aldehyde NAD+ oxidoreductase, encoded by Aldh1a1.
- Beta-Aminopropion Aldehyde + H2O + NAD+ + 5.12172 prot_B1ATI0 => Beta-Alanine + 2 H+ + NADH in the cytoplasm. Beta-Aminopropion aldehyde NAD+ oxidoreductase, encoded by Aldh3a2.
- Beta-Aminopropion Aldehyde + H2O + NAD+ + 0.2203 prot_A7VL18 => Beta-Alanine + 2 H+ + NADH in the cytoplasm. Beta-Aminopropion aldehyde NAD+ oxidoreductase, encoded by Aldh9a1.
- Beta-Aminopropion Aldehyde + H2O + NADP+ + 5.32754 prot_B1ATI0 => Beta-Alanine + 2 H+ + NADPH in the cytoplasm. Aldehyde Dehydrogenase (NAD+), encoded by Aldh3a2.
- Beta-Aminopropion Aldehyde + H2O + NADP+ + 0.146082 prot_A0A0G2JF60 => Beta-Alanine + 2 H+ + NADPH in the cytoplasm. Aldehyde Dehydrogenase (NAD+), encoded by Aldh2.
- Beta-Aminopropion Aldehyde + H2O + NADP+ + 0.236844 prot_Q9CZS1 => Beta-Alanine + 2 H+ + NADPH in the cytoplasm. Aldehyde Dehydrogenase (NAD+), encoded by Aldh1b1.
- Beta-Aminopropion Aldehyde + H2O + NADP+ + 0.2203 prot_A7VL18 => Beta-Alanine + 2 H+ + NADPH in the cytoplasm. Aldehyde Dehydrogenase (NAD+), encoded by Aldh9a1.
- Beta-Aminopropion Aldehyde + H2O + NADP+ + 0.0135648 prot_E9Q1G1 => Beta-Alanine + 2 H+ + NADPH in the cytoplasm. Aldehyde Dehydrogenase (NAD+), encoded by Aldh7a1.
- H2O + Oxygen + 0.915963 prot_standard + Spermidine => Trimethylenediaminium + 4-Aminobutanal + Hydrogen Peroxide in the cytoplasm. Spermidine:(acceptor) oxidoreductase, no gene assigned.
- Trimethylenediaminium + H2O + Oxygen + 8.49258 prot_A2A4I8 => Beta-Aminopropion Aldehyde + Hydrogen Peroxide + Ammonium in the cytoplasm. 1,3-Diaminopropane:oxygen oxidoreductase (deaminating), encoded by Aoc3.
- Trimethylenediaminium + H2O + Oxygen + 14.1506 prot_A0A0N4SUP5 => Beta-Aminopropion Aldehyde + Hydrogen Peroxide + Ammonium in the cytoplasm. 1,3-Diaminopropane:oxygen oxidoreductase (deaminating), encoded by Aoc1.
- Trimethylenediaminium + H2O + Oxygen + 31.5078 prot_A2A4I9 => Beta-Aminopropion Aldehyde + Hydrogen Peroxide + Ammonium in the cytoplasm. 1,3-Diaminopropane:oxygen oxidoreductase (deaminating), encoded by Aoc2.
- 4-Aminobutanal + H2O + NAD+ + 0.2203 prot_A7VL18 => 4-Aminobutanoate + 2 H+ + NADH in the cytoplasm. Aminobutyraldehyde dehydrogenase (EC 1.2.1.-, 1.2.1.19, 1.2.1.3), encoded by Aldh9a1.
- 2-Oxoglutarate [mitochondrion] + Beta-Alanine [mitochondrion] + 10.8399 prot_F6RN86 [cytoplasm] => L-Glutamate [mitochondrion] + 3-Oxopropanoate [mitochondrion]. 3-Aminopropanoate:2-oxoglutarate aminotransferase (m) (EC 2.6.1.19, 2.6.1.55), encoded by Abat.
- L-Glutamate [mitochondrion] + 3-Oxopropanoate [mitochondrion] + 5.13981 prot_F6RN86 [cytoplasm] => 2-Oxoglutarate [mitochondrion] + Beta-Alanine [mitochondrion]. 3-Aminopropanoate:2-oxoglutarate aminotransferase (m) (reversible) (EC 2.6.1.19, 2.6.1.55), encoded by Abat.

Genes: Aoc3, Aoc1, Aoc2, Aldh9a1, Abat, Gad1, Aldh1a2, Aldh7a1, Aldh1a1, Aldh3a2, Aldh2, Aldh1b1, Cndp1, Cndp2, Carns1